One subsystem of AGORA2 Staphylococcus aureus M0513, a genome-scale metabolic model of Staphylococcus aureus M0513, version 2.01: 3 reactions and 2 genes.

1. 6, 7-Dihydropteridine Reductase, EC 1.5.1.34
   6,7-dihydrobiopterin + H+ + NADH → NAD+ + 5,6,7,8-tetrahydrobiopterin  (cytosol)
   Genes: UIG_RS13380

2. GTP Cyclohydrolase I, EC 3.5.4.16
   GTP + H2O → 7,8-dihydroneopterin 3-triphosphate(4-) + Formate + H+  (cytosol)
   Genes: 1158534.3.1132_2.peg

3. NADPH:6, 7-Dihydropteridine Oxidoreductase Ec:1.5.1.34
   6,7-dihydrobiopterin + H+ + NADPH → NADP+ + 5,6,7,8-tetrahydrobiopterin  (cytosol)
   Genes: UIG_RS13380

Subsystem: Tetrahydrobiopterin metabolism